A KEGG organism pathway
Organism: Woronichinia naegeliana (Prokaryotes > Bacteria > Cyanobacteriota > Woronichinia)
The steps and any description are KEGG's general ones. This genome's genes are matched to them by orthology.
Only part of this genome's gene assignments is listed here. (part 1 of 2)

Reaction sequence 1:
Step 1: L-Glutamate => L-Glutamyl-tRNA(Glu). tRNA(Glu) + L-Glutamate + ATP <=> L-Glutamyl-tRNA(Glu) + Diphosphate + AMP (R05578, EC 6.1.1.17). Catalysed by glutamyl-tRNA synthetase: gltX (KA717_31795).
Step 2: L-Glutamyl-tRNA(Glu) => (S)-4-Amino-5-oxopentanoate. L-Glutamyl-tRNA(Glu) + NADPH + H+ <=> (S)-4-Amino-5-oxopentanoate + tRNA(Glu) + NADP+ (R04109, EC 1.2.1.70). Catalysed by glutamyl-tRNA reductase: KA717_29780.
Step 3: (S)-4-Amino-5-oxopentanoate => 5-Aminolevulinate. 5-Aminolevulinate <=> (S)-4-Amino-5-oxopentanoate (R02272, EC 5.4.3.8). Catalysed by glutamate-1-semialdehyde 2,1-aminomutase: hemL (KA717_10475).
Step 4: 5-Aminolevulinate => Porphobilinogen. 2 5-Aminolevulinate <=> Porphobilinogen + 2 H2O (R00036, EC 4.2.1.24). Catalysed by porphobilinogen synthase: hemB (KA717_22845), hemB (KA717_23400).
Step 5: Porphobilinogen => Hydroxymethylbilane. 4 Porphobilinogen + H2O <=> Hydroxymethylbilane + 4 Ammonia (R00084, EC 2.5.1.61). Catalysed by hydroxymethylbilane synthase: hemC (KA717_18650).
Step 6: Hydroxymethylbilane => Uroporphyrinogen III. Hydroxymethylbilane <=> Uroporphyrinogen III + H2O (R03165, EC 4.2.1.75). Catalysed by uroporphyrinogen III methyltransferase / synthase: cobA (KA717_12235).
Step 7: Uroporphyrinogen III => Coproporphyrinogen III. Uroporphyrinogen III <=> Coproporphyrinogen III + 4 CO2 (R03197, EC 4.1.1.37). Catalysed by uroporphyrinogen decarboxylase: hemE (KA717_10915).
Step 8: Coproporphyrinogen III => Protoporphyrinogen IX. Coproporphyrinogen III + Oxygen <=> Protoporphyrinogen IX + 2 CO2 + 2 H2O (R03220, EC 1.3.3.3). Catalysed by coproporphyrinogen III oxidase: hemF (KA717_16890).
Step 9: Protoporphyrinogen IX => Protoporphyrin. Protoporphyrinogen IX + 3 Acceptor <=> Protoporphyrin + 3 Reduced acceptor (R12605, EC 1.3.99.-). Catalysed by protoporphyrinogen IX oxidase: hemJ (KA717_04755).
Step 10: Protoporphyrin => Heme. Protoporphyrin + Fe2+ <=> Heme + 2 H+ (R00310, EC 4.98.1.1). Catalysed by protoporphyrin/coproporphyrin ferrochelatase: hemH (KA717_22285).

Reaction sequence 2:
Step 1: UMP <=> UDP. ATP + UMP <=> ADP + UDP (R00158, EC 2.7.4.22). Catalysed by uridylate kinase: pyrH (KA717_24525).
Step 2: UDP <=> UTP. ATP + UDP <=> ADP + UTP (R00156, EC 2.7.4.6). Catalysed by nucleoside-diphosphate kinase: ndk (KA717_00385).
Step 3: UTP => CTP. ATP + UTP + Ammonia <=> ADP + Orthophosphate + CTP (R00571, EC 6.3.4.2). Catalysed by CTP synthase: pyrG (KA717_06655). Alternatively: ATP + UTP + L-Glutamine + H2O <=> ADP + Orthophosphate + CTP + L-Glutamate (R00573, EC 6.3.4.2). Catalysed by CTP synthase: pyrG.
Step 4: CTP <=> CDP. ATP + CDP <=> ADP + CTP (R00570, EC 2.7.4.6). Catalysed by nucleoside-diphosphate kinase: ndk.

Reaction sequence 3:
Step 1: L-Aspartate => Iminoaspartate. L-Aspartate + Oxygen <=> Iminoaspartate + Hydrogen peroxide (R00481, EC 1.4.3.16). Catalysed by L-aspartate oxidase: nadB (KA717_22305).
Step 2: Iminoaspartate => Quinolinate. Quinolinate + 2 H2O + Orthophosphate <=> Iminoaspartate + Glycerone phosphate (R04292, EC 2.5.1.72). Catalysed by quinolinate synthase: nadA (KA717_15495).
Step 3: Quinolinate => Nicotinate D-ribonucleotide. Nicotinate D-ribonucleotide + Diphosphate + CO2 <=> Quinolinate + 5-Phospho-alpha-D-ribose 1-diphosphate (R03348, EC 2.4.2.19). Catalysed by nicotinate-nucleotide pyrophosphorylase (carboxylating): nadC (KA717_34885).
Step 4: Nicotinate D-ribonucleotide => Deamino-NAD+. ATP + Nicotinate D-ribonucleotide <=> Diphosphate + Deamino-NAD+ (R03005, EC 2.7.7.18). Catalysed by nicotinate-nucleotide adenylyltransferase: KA717_36190.
Step 5: Deamino-NAD+ => NAD+. ATP + Deamino-NAD+ + L-Glutamine + H2O <=> AMP + Diphosphate + NAD+ + L-Glutamate (R00257, EC 6.3.5.1). Catalysed by NAD+ synthase (glutamine-hydrolysing): KA717_36200.

Reaction sequence 4:
Step 1: Pantothenate => D-4'-Phosphopantothenate. ATP + Pantothenate <=> ADP + D-4'-Phosphopantothenate (R03018, EC 2.7.1.33). Catalysed by type III pantothenate kinase: KA717_14280.
Step 2: D-4'-Phosphopantothenate => (R)-4'-Phosphopantothenoyl-L-cysteine. CTP + D-4'-Phosphopantothenate + L-Cysteine <=> CMP + Diphosphate + (R)-4'-Phosphopantothenoyl-L-cysteine (R04231, EC 6.3.2.5). Catalysed by phosphopantothenoylcysteine decarboxylase / phosphopantothenate---cysteine ligase: coaBC (KA717_38265).
Step 3: (R)-4'-Phosphopantothenoyl-L-cysteine => Pantetheine 4'-phosphate. (R)-4'-Phosphopantothenoyl-L-cysteine <=> Pantetheine 4'-phosphate + CO2 (R03269, EC 4.1.1.36). Catalysed by phosphopantothenoylcysteine decarboxylase / phosphopantothenate---cysteine ligase: coaBC.
Step 4: Pantetheine 4'-phosphate => Dephospho-CoA. ATP + Pantetheine 4'-phosphate <=> Diphosphate + Dephospho-CoA (R03035, EC 2.7.7.3). Catalysed by pantetheine-phosphate adenylyltransferase: coaD (KA717_15645).
Step 5: Dephospho-CoA => CoA. ATP + Dephospho-CoA <=> ADP + CoA (R00130, EC 2.7.1.24). Catalysed by dephospho-CoA kinase: coaE (KA717_35680).

Reaction sequence 5:
Step 1: GTP => (8S)-3',8-Cyclo-7,8-dihydroguanosine 5'-triphosphate. GTP + S-Adenosyl-L-methionine + Reduced acceptor <=> (8S)-3',8-Cyclo-7,8-dihydroguanosine 5'-triphosphate + 5'-Deoxyadenosine + L-Methionine + Acceptor (R09394, EC 4.1.99.22). Catalysed by GTP 3',8-cyclase: moaA (KA717_27825).
Step 2: (8S)-3',8-Cyclo-7,8-dihydroguanosine 5'-triphosphate => Precursor Z. (8S)-3',8-Cyclo-7,8-dihydroguanosine 5'-triphosphate + H2O <=> Precursor Z + Diphosphate (R11372, EC 4.6.1.17). Catalysed by cyclic pyranopterin monophosphate synthase: moaC (KA717_12505).
Step 3: Precursor Z => Molybdopterin. Precursor Z + 2 Thiocarboxy-[sulfur-carrier protein] <=> Molybdopterin + 2 Sulfur-carrier protein (R09395, EC 2.8.1.12). Catalysed by molybdopterin synthase catalytic subunit: KA717_10315.
Step 4: Molybdopterin => Adenylated molybdopterin. ATP + Molybdopterin <=> Diphosphate + Adenylated molybdopterin (R09726, EC 2.7.7.75). Catalysed by molybdopterin adenylyltransferase: KA717_25980.
Step 5: Adenylated molybdopterin => Molybdoenzyme molybdenum cofactor. Adenylated molybdopterin + Molybdate <=> Molybdoenzyme molybdenum cofactor + AMP + H2O (R09735, EC 2.10.1.1). Catalysed by molybdopterin molybdotransferase: KA717_05800.

Reaction sequence 6:
Step 1: Pimeloyl-[acyl-carrier protein] => 8-Amino-7-oxononanoate. Pimeloyl-[acyl-carrier protein] + L-Alanine <=> 8-Amino-7-oxononanoate + Acyl-carrier protein + CO2 (R10124, EC 2.3.1.47). Catalysed by 8-amino-7-oxononanoate synthase: bioF (KA717_00930).
Step 2: New starting compound: Pimeloyl-CoA => 8-Amino-7-oxononanoate. Pimeloyl-CoA + L-Alanine <=> 8-Amino-7-oxononanoate + CoA + CO2 (R03210, EC 2.3.1.47). Catalysed by 8-amino-7-oxononanoate synthase: bioF.
Step 3: 8-Amino-7-oxononanoate => 8-Amino-7-(carboxyamino)nonanoate. 8-Amino-7-oxononanoate + Protein lysine + CO2 <=> 8-Amino-7-(carboxyamino)nonanoate + [Protein]-(S)-2-amino-6-oxohexanoate (R12935, EC 2.6.1.121). Catalysed by 8-amino-7-oxononanoate carboxylating dehydrogenase: KA717_10265.
Step 4: 8-Amino-7-(carboxyamino)nonanoate => Dethiobiotin. 8-Amino-7-(carboxyamino)nonanoate + ATP <=> Dethiobiotin + ADP + Orthophosphate (R12934, EC 6.3.3.3). Catalysed by dethiobiotin synthetase: bioD (KA717_12955).
Step 5: Dethiobiotin => Biotin. Dethiobiotin + Sulfur donor + 2 S-Adenosyl-L-methionine + 2 e- + 2 H+ <=> Biotin + 2 L-Methionine + 2 5'-Deoxyadenosine (R01078, EC 2.8.1.6). Catalysed by biotin synthase: bioB (KA717_07015).

Reaction sequence 7:
Step 1: IMP => N6-(1,2-Dicarboxyethyl)-AMP. GTP + IMP + L-Aspartate <=> GDP + Orthophosphate + N6-(1,2-Dicarboxyethyl)-AMP (R01135, EC 6.3.4.4). Catalysed by adenylosuccinate synthase: KA717_33575.
Step 2: N6-(1,2-Dicarboxyethyl)-AMP => AMP. N6-(1,2-Dicarboxyethyl)-AMP <=> Fumarate + AMP (R01083, EC 4.3.2.2). Catalysed by adenylosuccinate lyase: purB (KA717_24555).
Step 3: AMP => ADP. ATP + AMP <=> 2 ADP (R00127, EC 2.7.4.3). Catalysed by adenylate kinase: KA717_29100.
Step 4: ADP => ATP. ATP + NDP <=> ADP + Nucleoside triphosphate (R00331, EC 2.7.4.6). Catalysed by nucleoside-diphosphate kinase: ndk.

Reaction sequence 8:
Step 1: Octanoyl-[acp] => [Lipoyl-carrier protein E2]-N6-octanoyl-L-lysine. Octanoyl-[acp] + Lipoyl-carrier protein E2 <=> [Lipoyl-carrier protein E2]-N6-octanoyl-L-lysine + Acyl-carrier protein (R12427, EC 2.3.1.181). Catalysed by lipoyl(octanoyl) transferase: lipB (KA717_27085).
Step 2: [Lipoyl-carrier protein E2]-N6-octanoyl-L-lysine => Enzyme N6-(dihydrolipoyl)lysine. [Lipoyl-carrier protein E2]-N6-octanoyl-L-lysine + [Fe-S] cluster scaffold protein carrying a [4Fe-4S]2+ cluster + 2 S-Adenosyl-L-methionine + 2 Reduced [2Fe-2S] ferredoxin + 8 H+ <=> Enzyme N6-(dihydrolipoyl)lysine + [Fe-S] cluster scaffold protein + 2 Hydrogen sulfide + 4 Fe2+ + 2 L-Methionine + 2 5'-Deoxyadenosine + 2 Oxidized [2Fe-2S] ferredoxin (R12423, EC 2.8.1.8). Catalysed by lipoyl synthase: lipA (KA717_09955), lipA (KA717_33495).
Step 3: From the substrate of step 1: Octanoyl-[acp] => [Glycine cleavage system H]-N6-octanoyl-L-lysine. Octanoyl-[acp] + Glycine cleavage system H <=> [Glycine cleavage system H]-N6-octanoyl-L-lysine + Acyl-carrier protein (R12428, EC 2.3.1.181). Catalysed by lipoyl(octanoyl) transferase: lipB.
Step 4: [Glycine cleavage system H]-N6-octanoyl-L-lysine => Dihydrolipoylprotein. [Glycine cleavage system H]-N6-octanoyl-L-lysine + [Fe-S] cluster scaffold protein carrying a [4Fe-4S]2+ cluster + 2 S-Adenosyl-L-methionine + 2 Reduced [2Fe-2S] ferredoxin + 8 H+ <=> Dihydrolipoylprotein + [Fe-S] cluster scaffold protein + 2 Hydrogen sulfide + 4 Fe2+ + 2 L-Methionine + 2 5'-Deoxyadenosine + 2 Oxidized [2Fe-2S] ferredoxin (R12424, EC 2.8.1.8). Catalysed by lipoyl synthase: lipA.

Reaction sequence 9 (genes listed for only part of it):
Step 1: Uroporphyrinogen III => Precorrin 2. 2 S-Adenosyl-L-methionine + Uroporphyrinogen III <=> 2 S-Adenosyl-L-homocysteine + Precorrin 2 (R03194, EC 2.1.1.107). Catalysed by uroporphyrin-III C-methyltransferase: cobA (KA717_08365); uroporphyrinogen III methyltransferase / synthase: cobA.
Step 2: Precorrin 2 => Sirohydrochlorin. Reaction R03947.
Step 3: Sirohydrochlorin => Cobalt-sirohydrochlorin. Sirohydrochlorin + Cobalt ion <=> Cobalt-sirohydrochlorin + 2 H+ (R05807, EC 4.99.1.3). Catalysed by sirohydrochlorin cobaltochelatase: KA717_33105.
Step 4: Cobalt-sirohydrochlorin => Cobalt-factor III. Cobalt-sirohydrochlorin + S-Adenosyl-L-methionine <=> Cobalt-factor III + S-Adenosyl-L-homocysteine (R05808, EC 2.1.1.151). Catalysed by precorrin-2/cobalt-factor-2 C20-methyltransferase: cobI (KA717_06530).
Step 5: Cobalt-factor III => Cobalt-precorrin 4. S-Adenosyl-L-methionine + Cobalt-factor III + Reduced acceptor <=> S-Adenosyl-L-homocysteine + Cobalt-precorrin 4 + Acceptor (R11580, EC 2.1.1.272). Catalysed by cobalt-precorrin 5A hydrolase / cobalt-factor III methyltransferase / precorrin-3B C17-methyltransferase: cobJ (KA717_26405).
Step 6: Cobalt-precorrin 4 => Cobalt-precorrin 5A. Cobalt-precorrin 4 + S-Adenosyl-L-methionine <=> Cobalt-precorrin 5A + S-Adenosyl-L-homocysteine (R05810, EC 2.1.1.271). Catalysed by precorrin-4/cobalt-precorrin-4 C11-methyltransferase: cobM (KA717_16025).
Step 7: Cobalt-precorrin 5A => Cobalt-precorrin 5B. Cobalt-precorrin 5A + H2O <=> Cobalt-precorrin 5B + Acetaldehyde (R07772, EC 3.7.1.12). Catalysed by cobalt-precorrin 5A hydrolase / cobalt-factor III methyltransferase / precorrin-3B C17-methyltransferase: cobJ.
Step 8: Cobalt-precorrin 5B => Cobalt-precorrin 6. Cobalt-precorrin 5B + S-Adenosyl-L-methionine <=> Cobalt-precorrin 6 + S-Adenosyl-L-homocysteine (R07773, EC 2.1.1.195). Catalysed by cobalt-precorrin-5B (C1)-methyltransferase: cbiD (KA717_10490).
Step 9: Cobalt-precorrin 6 => Cobalt-dihydro-precorrin 6. Cobalt-precorrin 6 + NADH + H+ <=> Cobalt-dihydro-precorrin 6 + NAD+ (R05812, EC 1.3.1.106). Catalysed by precorrin-6A/cobalt-precorrin-6A reductase: KA717_10485.
Step 10: Cobalt-dihydro-precorrin 6 => Cobalt-precorrin 7. Cobalt-dihydro-precorrin 6 + S-Adenosyl-L-methionine <=> Cobalt-precorrin 7 + S-Adenosyl-L-homocysteine + CO2 (R07774, EC 2.1.1.196). Catalysed by precorrin-6B C5,15-methyltransferase / cobalt-precorrin-6B C5,C15-methyltransferase: cbiE (KA717_02680); cobalt-precorrin-6B (C15)-methyltransferase: cbiT (KA717_37135).
Step 11: Cobalt-precorrin 7 => Cobalt-precorrin 8. Cobalt-precorrin 7 + S-Adenosyl-L-methionine <=> Cobalt-precorrin 8 + S-Adenosyl-L-homocysteine (R07775, EC 2.1.1.289). Catalysed by precorrin-6B C5,15-methyltransferase / cobalt-precorrin-6B C5,C15-methyltransferase: cbiE.
Step 12: Cobalt-precorrin 8 <=> Cobyrinate (R05814, EC 5.4.99.60). Catalysed by precorrin-8X/cobalt-precorrin-8 methylmutase: KA717_06535, KA717_25400.
Step 13: Cobyrinate => Cob(II)yrinate a,c diamide. Cobyrinate + 2 L-Glutamine + 2 ATP + 2 H2O <=> Cob(II)yrinate a,c diamide + 2 L-Glutamate + 2 ADP + 2 Orthophosphate (R05815, EC 6.3.5.11). Catalysed by cobyrinic acid a,c-diamide synthase: KA717_10895.

Reaction sequence 10 (genes listed for only part of it):
Step 1: Cob(II)yrinate a,c diamide => Adenosyl cobyrinate a,c diamide. 2 ATP + 2 Cob(II)yrinate a,c diamide + [Reduced NADPH---hemoprotein reductase] <=> 2 Triphosphate + 2 Adenosyl cobyrinate a,c diamide + [Oxidized NADPH---hemoprotein reductase] (R12184, EC 2.5.1.17). Catalysed by cob(I)alamin adenosyltransferase: cobO (KA717_08575).
Step 2: Adenosyl cobyrinate a,c diamide => Adenosyl cobyrinate hexaamide. Adenosyl cobyrinate a,c diamide + 4 L-Glutamine + 4 ATP + 4 H2O <=> Adenosyl cobyrinate hexaamide + 4 L-Glutamate + 4 Orthophosphate + 4 ADP (R05225, EC 6.3.5.10). Catalysed by adenosylcobyric acid synthase: cobQ (KA717_00020).
Step 3: Adenosyl cobyrinate hexaamide => Adenosyl cobinamide. ATP + Adenosyl cobyrinate hexaamide + (R)-1-Aminopropan-2-ol <=> ADP + Orthophosphate + Adenosyl cobinamide (R07302, EC 6.3.1.10). Catalysed by adenosylcobinamide-phosphate synthase: cbiB (KA717_30085).
Step 4: Adenosyl cobinamide => Adenosyl cobinamide phosphate. Adenosyl cobinamide + ATP <=> Adenosyl cobinamide phosphate + ADP (R05221, EC 2.7.1.156). Catalysed by adenosylcobinamide kinase / adenosylcobinamide-phosphate guanylyltransferase: cobU (KA717_04870). Alternatively: Adenosyl cobinamide + GTP <=> Adenosyl cobinamide phosphate + GDP (R06558, EC 2.7.1.156). Catalysed by adenosylcobinamide kinase / adenosylcobinamide-phosphate guanylyltransferase: cobU.
  Alternative to steps 3-4: Adenosyl cobyrinate hexaamide => Adenosyl cobinamide phosphate. Adenosyl cobyrinate hexaamide + D-1-Aminopropan-2-ol O-phosphate + ATP <=> Adenosyl cobinamide phosphate + ADP + Orthophosphate (R06529, EC 6.3.1.10). Catalysed by adenosylcobinamide-phosphate synthase: cbiB.
Step 5: Adenosyl cobinamide phosphate => Adenosine-GDP-cobinamide. Adenosyl cobinamide phosphate + GTP <=> Adenosine-GDP-cobinamide + Diphosphate (R05222, EC 2.7.7.62). Catalysed by adenosylcobinamide kinase / adenosylcobinamide-phosphate guanylyltransferase: cobU.
Step 6: New starting compound: Dimethylbenzimidazole => N1-(5-Phospho-alpha-D-ribosyl)-5,6-dimethylbenzimidazole. Reaction R04148.
Step 7: N1-(5-Phospho-alpha-D-ribosyl)-5,6-dimethylbenzimidazole => alpha-Ribazole. N1-(5-Phospho-alpha-D-ribosyl)-5,6-dimethylbenzimidazole + H2O <=> alpha-Ribazole + Orthophosphate (R04594, EC 3.1.3.73). Catalysed by alpha-ribazole phosphatase: KA717_02705.
Step 8: Adenosine-GDP-cobinamide + alpha-Ribazole => Cobamide coenzyme. Cobamide coenzyme + GMP <=> Adenosine-GDP-cobinamide + alpha-Ribazole (R05223, EC 2.7.8.26). Catalysed by adenosylcobinamide-GDP ribazoletransferase: cobS (KA717_29650).

Reaction sequence 11 (genes listed for only part of it):
Step 1: Chorismate <=> Isochorismate (R01717, EC 5.4.4.2). Catalysed by menaquinone-specific isochorismate synthase: KA717_36875.
Step 2: Isochorismate => 2-Succinyl-5-enolpyruvyl-6-hydroxy-3-cyclohexene-1-carboxylate. Isochorismate + 2-Oxoglutarate <=> 2-Succinyl-5-enolpyruvyl-6-hydroxy-3-cyclohexene-1-carboxylate + CO2 (R08165, EC 2.2.1.9). Catalysed by 2-succinyl-5-enolpyruvyl-6-hydroxy-3-cyclohexene-1-carboxylate synthase: menD (KA717_08995).
Step 3: 2-Succinyl-5-enolpyruvyl-6-hydroxy-3-cyclohexene-1-carboxylate => (1R,6R)-6-Hydroxy-2-succinylcyclohexa-2,4-diene-1-carboxylate. Reaction R08166.
Step 4: (1R,6R)-6-Hydroxy-2-succinylcyclohexa-2,4-diene-1-carboxylate => 2-Succinylbenzoate. 2-Succinylbenzoate + H2O <=> (1R,6R)-6-Hydroxy-2-succinylcyclohexa-2,4-diene-1-carboxylate (R04031, EC 4.2.1.113). Catalysed by o-succinylbenzoate synthase: KA717_20755.
Step 5: 2-Succinylbenzoate => 2-Succinylbenzoyl-CoA. ATP + 2-Succinylbenzoate + CoA <=> AMP + Diphosphate + 2-Succinylbenzoyl-CoA (R04030, EC 6.2.1.26). Catalysed by o-succinylbenzoate---CoA ligase: KA717_20760.
Step 6: 2-Succinylbenzoyl-CoA => 1,4-Dihydroxy-2-naphthoyl-CoA. 2-Succinylbenzoyl-CoA <=> 1,4-Dihydroxy-2-naphthoyl-CoA + H2O (R07263, EC 4.1.3.36). Catalysed by naphthoate synthase: menB (KA717_16895).
Step 7: 1,4-Dihydroxy-2-naphthoyl-CoA => 1,4-Dihydroxy-2-naphthoate. 1,4-Dihydroxy-2-naphthoyl-CoA + H2O <=> 1,4-Dihydroxy-2-naphthoate + CoA (R07262, EC 3.1.2.28). Catalysed by 1,4-dihydroxy-2-naphthoyl-CoA hydrolase: KA717_18610.
Step 8: 1,4-Dihydroxy-2-naphthoate => 2-Carboxy-1,4-naphthoquinone. Reaction R12254.
Step 9: 2-Carboxy-1,4-naphthoquinone + Phytyl diphosphate => 2-Phytyl-1,4-naphthoquinone. Phytyl diphosphate + 2-Carboxy-1,4-naphthoquinone <=> 2-Phytyl-1,4-naphthoquinone + Diphosphate + CO2 (R12255, EC 2.5.1.130). Catalysed by 2-carboxy-1,4-naphthoquinone phytyltransferase: menA (KA717_36870).
Step 10: 2-Phytyl-1,4-naphthoquinone => Demethylphylloquinol. 2-Phytyl-1,4-naphthoquinone + NADPH + H+ <=> Demethylphylloquinol + NADP+ (R11061, EC 1.6.5.12). Catalysed by demethylphylloquinone reductase: KA717_28445.
Step 11: Demethylphylloquinol => Phylloquinol. Demethylphylloquinol + S-Adenosyl-L-methionine <=> Phylloquinol + S-Adenosyl-L-homocysteine (R04994, EC 2.1.1.329). Catalysed by demethylphylloquinol methyltransferase: ubiE (KA717_29640).

Reaction sequence 12 (genes listed for only part of it):
Step 1: Uroporphyrinogen III => Precorrin 2. Reaction R03194 (cobA), as in step 1 of reaction sequence 9.
Step 2: Precorrin 2 => Precorrin 3A. S-Adenosyl-L-methionine + Precorrin 2 <=> S-Adenosyl-L-homocysteine + Precorrin 3A + H+ (R03948, EC 2.1.1.130). Catalysed by precorrin-2/cobalt-factor-2 C20-methyltransferase: cobI.
Step 3: Precorrin 3A => Precorrin 3B. Reaction R05217.
Step 4: Precorrin 3B => Precorrin 4. S-Adenosyl-L-methionine + Precorrin 3B <=> S-Adenosyl-L-homocysteine + Precorrin 4 (R05180, EC 2.1.1.131). Catalysed by cobalt-precorrin 5A hydrolase / cobalt-factor III methyltransferase / precorrin-3B C17-methyltransferase: cobJ.
Step 5: Precorrin 4 => Precorrin 5. S-Adenosyl-L-methionine + Precorrin 4 <=> S-Adenosyl-L-homocysteine + Precorrin 5 (R05181, EC 2.1.1.133). Catalysed by precorrin-4/cobalt-precorrin-4 C11-methyltransferase: cobM.
Step 6: Precorrin 5 => Precorrin 6X. Reaction R05219.
Step 7: Precorrin 6X => Precorrin 6Y. Precorrin 6Y + NADP+ <=> Precorrin 6X + NADPH + H+ (R05150, EC 1.3.1.54). Catalysed by precorrin-6A/cobalt-precorrin-6A reductase: KA717_10485.
Step 8: Precorrin 6Y => Precorrin 8X. 2 S-Adenosyl-L-methionine + Precorrin 6Y <=> 2 S-Adenosyl-L-homocysteine + Precorrin 8X + CO2 (R05149, EC 2.1.1.132). Catalysed by precorrin-6B C5,15-methyltransferase / cobalt-precorrin-6B C5,C15-methyltransferase: cbiE.
Step 9: Precorrin 8X <=> Hydrogenobyrinate (R05177, EC 5.4.99.61). Catalysed by precorrin-8X/cobalt-precorrin-8 methylmutase: KA717_06535, KA717_25400.
Step 10: Hydrogenobyrinate => Hydrogenobyrinate a,c diamide. Hydrogenobyrinate + 2 L-Glutamine + 2 ATP + 2 H2O <=> Hydrogenobyrinate a,c diamide + 2 Orthophosphate + 2 L-Glutamate + 2 ADP (R05224, EC 6.3.5.9). Catalysed by cobyrinic acid a,c-diamide synthase: KA717_10895.

Name of this pathway: Biosynthesis of cofactors - Woronichinia naegeliana
KEGG pathway wna01240
Class: Pathway map
